One subsystem of AGORA2 Acinetobacter baumannii AB TG2022, a genome-scale metabolic model of Acinetobacter baumannii AB TG2022, version 2.01: 13 reactions and 13 genes.

1. 3,4-Dihydroxy-2-butanone-4-phosphate synthase, EC 4.1.99.12
   D-ribulose 5-phosphate(2-) => 3,4-dihydroxy-2-butanone 4-phosphate + Formate + H+  (cytosol)
   Genes: 1221275.3."1767_6.peg or 1221275.3.2905_6".peg

2. riboflavin synthase, EC 2.5.1.9
   4-(1-D-Ribitylamino)-5-aminouracil + 3,4-dihydroxy-2-butanone 4-phosphate => 6,7-Dimethyl-8-(1-D-ribityl)lumazine + 2 H2O + phosphate  (cytosol)
   Genes: 1221275.3.1768_8.peg

3. riboflavin synthase, EC 2.5.1.9
   2 6,7-Dimethyl-8-(1-D-ribityl)lumazine => 4-(1-D-Ribitylamino)-5-aminouracil + Riboflavin  (cytosol)
   Genes: 1221275.3.1541_10.peg

4. Riboflavin Kinase, EC 2.7.1.26
   ATP + Riboflavin => ADP + FMN + H+  (cytosol)
   Genes: 1221275.3.3385_17_19.peg

5. FMN Adenylyltransferase, EC 2.7.7.2
   ATP + FMN + H+ => FAD + Diphosphate  (cytosol)
   Genes: 1221275.3.3385_17_19.peg

6. FMN reductase, EC 1.5.1.29
   FMN + H+ + NADH => Reduced FMN + NAD+  (cytosol)
   Genes: B772_RS0100890

7. diaminohydroxyphosphoribosylaminopryrimidine deaminase (25drapp), EC 3.5.4.26
   2,5-Diamino-6-(ribosylamino)-4-(3H)-pyrimidinone 5-phosphate + H2O + H+ => 5-Amino-6-(5-phosphoribosylamino)uracil + Ammonium  (cytosol)
   Genes: 1221275.3.1539_2_5.peg

8. 5-amino-6-(5-phosphoribosylamino)uracil reductase, EC 1.1.1.193
   5-Amino-6-(5-phosphoribosylamino)uracil + H+ + NADPH => 5-Amino-6-(5-phosphoribitylamino)uracil + NADP+  (cytosol)
   Genes: 1221275.3.1539_2_5.peg

9. pyrimidine phosphatase, EC 3.1.3.-
   5-Amino-6-(5-phosphoribitylamino)uracil + H2O => 4-(1-D-Ribitylamino)-5-aminouracil + phosphate  (cytosol)

10. GTP cyclohydrolase II, EC 3.5.4.25
   GTP + 3 H2O => 2,5-Diamino-6-hydroxy-4-(5-phosphoribosylamino)-pyrimidine + Formate + 2 H+ + Diphosphate  (cytosol)
   Genes: 1221275.3."1657.peg or 1221275.3.1767_6".peg

11. diaminohydroxyphosphoribosylaminopyrimidine deaminase, EC 3.5.4.26
   2,5-Diamino-6-hydroxy-4-(5-phosphoribosylamino)-pyrimidine + H2O + H+ => 5-Amino-6-(5-phosphoribosylamino)uracil + Ammonium  (cytosol)
   Genes: B772_RS0108125 and B772_RS0108125

12. GTP diphosphokinase, EC 2.7.6.5
   ATP + GTP => AMP + Guanosine 3-diphosphate 5-triphosphate + H+  (cytosol)
   Genes: B772_RS0112750 or B772_RS0100590

13. 5-Nucleotidase (dTMP), EC 3.1.3.35, 3.1.3.5, 3.1.3.89
   H2O + NMN => phosphate + N-Ribosylnicotinamide  (cytosol)
   Genes: B772_RS0115905

Subsystem: Vitamin B2 metabolism